KBase model GCF_000828635.1: Reactions with no subsystem (part 2 of 2)
Organism: Sulfuritalea hydrogenivorans sk43H
215 reactions and 204 genes.

105. 4-methyl-hexanoyl-ACP:malonyl-[acyl-carrier-protein] C-acyltransferase (decarboxylating), EC 2.3.1.0
   Malonyl-acyl-carrierprotein- + 4-methyl-hexanoyl-ACP => CO2 + ACP + 6-methyl-3-oxo-octanoyl-ACP  (cytosol)
   Genes: SUTH_RS10930 and SUTH_RS10950

106. 6-methyl-3-oxo-octanoyl-ACP:NADP+ oxidoreductase, EC 1.1.1.0
   NADPH + H+ + 6-methyl-3-oxo-octanoyl-ACP <=> NADP + 6-methyl-3-hydroxy-octanoyl-ACP  (cytosol)
   Genes: SUTH_RS16035 and SUTH_RS04960 and SUTH_RS05625 and SUTH_RS08230 and SUTH_RS10940

107. 6-methyl-3-hydroxy-octanoyl-ACP hydro-lyase, EC 4.2.1.0
   6-methyl-3-hydroxy-octanoyl-ACP => H2O + 6-methyl-trans-oct-2-enoyl-ACP  (cytosol)

108. 6-methyl-trans-oct-2-enoyl-ACP:NAD+ oxidoreductase (A-specific), EC 1.3.1.0
   NADH + H+ + 6-methyl-trans-oct-2-enoyl-ACP => NAD + 6-methyl-octanoyl-ACP  (cytosol)
   Genes: SUTH_RS12210

109. 6-methyl-octanoyl-ACP:malonyl-[acyl-carrier-protein] C-acyltransferase (decarboxylating), EC 2.3.1.0
   Malonyl-acyl-carrierprotein- + 6-methyl-octanoyl-ACP => CO2 + ACP + 8-methyl-3-oxo-decanoyl-ACP  (cytosol)
   Genes: SUTH_RS10930 and SUTH_RS10950

110. 8-methyl-3-oxo-decanoyl-ACP:NADP+ oxidoreductase, EC 1.1.1.0
   NADPH + H+ + 8-methyl-3-oxo-decanoyl-ACP <=> NADP + 8-methyl-3-hydroxy-decanoyl-ACP  (cytosol)
   Genes: SUTH_RS16035 and SUTH_RS04960 and SUTH_RS05625 and SUTH_RS08230 and SUTH_RS10940

111. 8-methyl-3-hydroxy-decanoyl-ACP hydro-lyase, EC 4.2.1.0
   8-methyl-3-hydroxy-decanoyl-ACP => H2O + 8-methyl-trans-dec-2-enoyl-ACP  (cytosol)

112. 8-methyl-trans-dec-2-enoyl-ACP:NAD+ oxidoreductase (A-specific), EC 1.3.1.0
   NADH + H+ + 8-methyl-trans-dec-2-enoyl-ACP => NAD + 8-methyl-decanoyl-ACP  (cytosol)
   Genes: SUTH_RS12210

113. 8-methyl-decanoyl-ACP:malonyl-[acyl-carrier-protein] C-acyltransferase (decarboxylating), EC 2.3.1.0
   Malonyl-acyl-carrierprotein- + 8-methyl-decanoyl-ACP => CO2 + ACP + 10-methyl-3-oxo-dodecanoyl-ACP  (cytosol)
   Genes: SUTH_RS10930 and SUTH_RS10950

114. 10-methyl-3-oxo-dodecanoyl-ACP:NADP+ oxidoreductase, EC 1.1.1.0
   NADPH + H+ + 10-methyl-3-oxo-dodecanoyl-ACP <=> NADP + 10-methyl-3-hydroxy-dodecanoyl-ACP  (cytosol)
   Genes: SUTH_RS16035 and SUTH_RS04960 and SUTH_RS05625 and SUTH_RS08230 and SUTH_RS10940

115. 10-methyl-3-hydroxy-dodecanoyl-ACP hydro-lyase, EC 4.2.1.0
   10-methyl-3-hydroxy-dodecanoyl-ACP => H2O + 10-methyl-trans-dodec-2-enoyl-ACP  (cytosol)

116. 10-methyl-trans-dodec-2-enoyl-ACP:NAD+ oxidoreductase (A-specific), EC 1.3.1.0
   NADH + H+ + 10-methyl-trans-dodec-2-enoyl-ACP => NAD + 10-methyl-dodecanoyl-ACP  (cytosol)
   Genes: SUTH_RS12210

117. 10-methyl-dodecanoyl-ACP:malonyl-[acyl-carrier-protein] C-acyltransferase (decarboxylating), EC 2.3.1.0
   Malonyl-acyl-carrierprotein- + 10-methyl-dodecanoyl-ACP => CO2 + ACP + 12-methyl-3-oxo-tetra-decanoyl-ACP  (cytosol)
   Genes: SUTH_RS10930 and SUTH_RS10950

118. 12-methyl-3-oxo-tetra-decanoyl-ACP:NADP+ oxidoreductase, EC 1.1.1.0
   NADPH + H+ + 12-methyl-3-oxo-tetra-decanoyl-ACP <=> NADP + 12-methyl-3-hydroxy-tetra-decanoyl-ACP  (cytosol)
   Genes: SUTH_RS16035 and SUTH_RS04960 and SUTH_RS05625 and SUTH_RS08230 and SUTH_RS10940

119. 12-methyl-3-hydroxy-tetra-decanoyl-ACP hydro-lyase, EC 4.2.1.0
   12-methyl-3-hydroxy-tetra-decanoyl-ACP => H2O + 12-methyl-trans-tetra-dec-2-enoyl-ACP  (cytosol)

120. 12-methyl-trans-tetra-dec-2-enoyl-ACP:NAD+ oxidoreductase (A-specific), EC 1.3.1.0
   NADH + H+ + 12-methyl-trans-tetra-dec-2-enoyl-ACP => NAD + 12-methyl-tetra-decanoyl-ACP  (cytosol)
   Genes: SUTH_RS12210

121. 12-methyl-tetra-decanoyl-ACP:malonyl-[acyl-carrier-protein] C-acyltransferase (decarboxylating), EC 2.3.1.0
   Malonyl-acyl-carrierprotein- + 12-methyl-tetra-decanoyl-ACP => CO2 + ACP + 14-methyl-3-oxo-hexa-decanoyl-ACP  (cytosol)
   Genes: SUTH_RS10930 and SUTH_RS10950

122. 14-methyl-3-oxo-hexa-decanoyl-ACP:NADP+ oxidoreductase, EC 1.1.1.0
   NADPH + H+ + 14-methyl-3-oxo-hexa-decanoyl-ACP <=> NADP + 14-methyl-3-hydroxy-hexa-decanoyl-ACP  (cytosol)
   Genes: SUTH_RS16035 and SUTH_RS04960 and SUTH_RS05625 and SUTH_RS08230 and SUTH_RS10940

123. 14-methyl-3-hydroxy-hexa-decanoyl-ACP hydro-lyase, EC 4.2.1.0
   14-methyl-3-hydroxy-hexa-decanoyl-ACP => H2O + 14-methyl-trans-hexa-dec-2-enoyl-ACP  (cytosol)

124. 14-methyl-trans-hexa-dec-2-enoyl-ACP:NAD+ oxidoreductase (A-specific), EC 1.3.1.0
   NADH + H+ + 14-methyl-trans-hexa-dec-2-enoyl-ACP => NAD + 14-methyl-hexa-decanoyl-ACP  (cytosol)
   Genes: SUTH_RS12210

125. anteisoheptadecanoyl-lipoteichoic acid synthesis (n=24), linked, N-acetylglucosamine substituted, EC 2.7.8.-
   24 UDP-N-acetylglucosamine + Anteisoheptadecanoyllipoteichoic acid (n=24), linked, unsubstituted <=> 24 UDP + Anteisoheptadecanoyllipoteichoic acid (n=24), linked, N-acetyl-D-glucosamine  (cytosol)
   Genes: SUTH_RS16650

126. citrate hydroxymutase, EC 4.2.1.3
   Citrate <=> Isocitrate  (cytosol)
   Genes: SUTH_RS08925

127. DNA replication
   => DNA replication  (cytosol)
   Genes: SUTH_RS09315 and SUTH_RS07625 and SUTH_RS07550 and SUTH_RS08630 and SUTH_RS16055 and SUTH_RS00650 and SUTH_RS09740 and SUTH_RS17185 and SUTH_RS16245 and SUTH_RS15965 and SUTH_RS16080 and SUTH_RS09195 and SUTH_RS17195 and SUTH_RS07555 and SUTH_RS13290 and SUTH_RS08640 and SUTH_RS09895 and SUTH_RS00010 and SUTH_RS00005 and SUTH_RS10535 and SUTH_RS14540 and SUTH_RS00015

128. rxn12008, EC 2.5.1.-
   Isopentenyldiphosphate + all-trans-Heptaprenyl diphosphate => PPi + H+ + Farnesylfarnesylgeraniol  (cytosol)
   Genes: SUTH_RS14980

129. aminopeptidase, EC 3.4.13.18
   H2O + gly-asp-L <=> Glycine + L-Aspartate  (cytosol)
   Genes: SUTH_RS11330 or SUTH_RS13490

130. Gly-Phe aminopeptidase, EC 3.4.11.2
   H2O + Gly-Phe <=> Glycine + L-Phenylalanine  (cytosol)
   Genes: SUTH_RS11330 or SUTH_RS13490

131. aminopeptidase, EC 3.4.13.18
   H2O + L-alanylglycine <=> Glycine + L-Alanine  (cytosol)
   Genes: SUTH_RS11330 or SUTH_RS13490

132. Gly-Try aminopeptidase, EC 3.4.11.2
   H2O + Gly-Tyr <=> Glycine + L-Tyrosine  (cytosol)
   Genes: SUTH_RS11330 or SUTH_RS13490

133. aminopeptidase, EC 3.4.13.18
   H2O + Gly-Gln <=> Glycine + L-Glutamine  (cytosol)
   Genes: SUTH_RS11330 or SUTH_RS13490

134. Gly-Cys aminopeptidase, EC 3.4.11.2
   H2O + Gly-Cys <=> Glycine + L-Cysteine  (cytosol)
   Genes: SUTH_RS11330 or SUTH_RS13490

135. methionyl aminopeptidase
   H2O + gly-glu-L <=> L-Glutamate + Glycine  (cytosol)
   Genes: SUTH_RS11330 or SUTH_RS13490

136. 10-Formyltetrahydrofolate:L-glutamate ligase (ADP-forming), EC 6.3.2.12, 6.3.2.17
   ATP + L-Glutamate + 10-Formyltetrahydrofolate => ADP + Phosphate + H+ + 10-Formyl-THF-L-glutamate  (cytosol)
   Genes: SUTH_RS06485

137. methionyl aminopeptidase
   H2O + ala-L-glu-L <=> L-Glutamate + L-Alanine  (cytosol)
   Genes: SUTH_RS11330 or SUTH_RS13490

138. 4-Hydroxy-L-glutamate:2-oxoglutarate aminotransferase, EC 2.6.1.23
   2-Oxoglutarate + 4-Hydroxy-L-glutamate <=> L-Glutamate + 4-Hydroxy-2-oxoglutarate  (cytosol)
   Genes: SUTH_RS07520 and SUTH_RS14945 and SUTH_RS15085 and SUTH_RS04100

139. gamma-glutamyltranspeptidase family protein, EC 2.3.2.2
   L-Glutamate + H+ + L-3-Cyanoalanine => H2O + CO2 + gamma-Glutamyl-3-aminopropiononitrile  (cytosol)
   Genes: SUTH_RS05505

140. methionyl aminopeptidase
   H2O + ala-L-Thr-L <=> L-Alanine + L-Threonine  (cytosol)
   Genes: SUTH_RS11330 or SUTH_RS13490

141. aminopeptidase, EC 3.4.13.18
   H2O + Ala-Gln <=> L-Alanine + L-Glutamine  (cytosol)
   Genes: SUTH_RS11330 or SUTH_RS13490

142. aminopeptidase, EC 3.4.13.18
   H2O + ala-L-asp-L <=> L-Alanine + L-Aspartate  (cytosol)
   Genes: SUTH_RS11330 or SUTH_RS13490

143. aminopeptidase, EC 3.4.13.18
   H2O + Ala-His <=> L-Alanine + L-Histidine  (cytosol)
   Genes: SUTH_RS11330 or SUTH_RS13490

144. methionyl aminopeptidase
   H2O + H+ + met-L-ala-L <=> L-Alanine + L-Methionine  (cytosol)
   Genes: SUTH_RS11330 or SUTH_RS13490

145. aminopeptidase, EC 3.4.13.18
   H2O + Gly-Met <=> Glycine + L-Methionine  (cytosol)
   Genes: SUTH_RS11330 or SUTH_RS13490

146. Gly-Leu aminopeptidase, EC 3.4.11.2
   H2O + Gly-Leu <=> Glycine + L-Leucine  (cytosol)
   Genes: SUTH_RS11330 or SUTH_RS13490

147. methionyl aminopeptidase
   H2O + gly-asn-L <=> Glycine + L-Asparagine  (cytosol)
   Genes: SUTH_RS11330 or SUTH_RS13490

148. NAD kinase (dTTP), EC 2.7.1.23
   NAD + TTP <=> NADP + H+ + dTDP  (cytosol)
   Genes: SUTH_RS06615

149. palmitoyl-lipoteichoic acid synthesis (n=24), linked, N-acetylglucosamine substituted, EC 2.7.8.-
   24 UDP-N-acetylglucosamine + Palmitoyllipoteichoic acid (n=24), linked, unsubstituted <=> 24 UDP + Palmitoyllipoteichoic acid (n=24), linked, N-acetyl-D-glucosamine  (cytosol)
   Genes: SUTH_RS16650

150. methionyl aminopeptidase
   H2O + gly-pro-L => Glycine + L-Proline  (cytosol)
   Genes: SUTH_RS11330 or SUTH_RS13490

151. (S)-2-methylbutanoyl-CoA:oxygen 2,3-oxidoreductase, EC 1.3.99.2
   O2 + 2 2-Methylbutyryl-CoA => 2 H2O + 2 Tiglyl-CoA  (cytosol)
   Genes: SUTH_RS02660 and SUTH_RS00215 and SUTH_RS00430 and SUTH_RS07590

152. FACOAL150(anteiso), EC 6.2.1.3
   ATP + CoA + fa4 => PPi + AMP + fa4coa  (cytosol)
   Genes: SUTH_RS04970 and SUTH_RS17655 and SUTH_RS11630 and SUTH_RS10295 and SUTH_RS00465 and SUTH_RS02505 and SUTH_RS05595 and SUTH_RS01235 and SUTH_RS12320 and SUTH_RS08535 and SUTH_RS10325 and SUTH_RS03110 and SUTH_RS12945 and SUTH_RS06120 and SUTH_RS08550 and SUTH_RS11585

153. pyruvate ferredoxin oxidoreductase, EC 1.2.7.1
   CO2 + Acetyl-CoA + H+ + Reducedferredoxin <=> CoA + Pyruvate + Oxidizedferredoxin  (cytosol)
   Genes: SUTH_RS08075 or (SUTH_RS14790 and SUTH_RS08095) or (SUTH_RS08085 and SUTH_RS14785) or SUTH_RS08080 or SUTH_RS07040

154. 2-Acetolactate pyruvate-lyase (carboxylating), EC 2.2.1.6
   TPP + ALCTT <=> Pyruvate + 2-Hydroxyethyl-ThPP  (cytosol)
   Genes: SUTH_RS13450 and SUTH_RS13455

155. (S)-2-Aceto-2-hydroxybutanoate pyruvate-lyase (carboxylating), EC 2.2.1.6
   2-Oxobutyrate + 2-Hydroxyethyl-ThPP <=> TPP + 2-Aceto-2-hydroxybutanoate  (cytosol)
   Genes: SUTH_RS13450 and SUTH_RS13455

156. anteisopentadecanoyl-lipoteichoic acid synthesis (n=24), linked, N-acetylglucosamine substituted, EC 2.7.8.-
   24 UDP-N-acetylglucosamine + Anteisopentadecanoyllipoteichoic acid (n=24), linked, unsubstituted <=> 24 UDP + Anteisopentadecanoyllipoteichoic acid (n=24), linked, N-acetyl-D-glucosamine  (cytosol)
   Genes: SUTH_RS16650

157. NCAIR synthetase and NCAIR mutase
   ATP + H2CO3 + AIR => ADP + Phosphate + H+ + 5'-Phosphoribosyl-4-carboxy-5-aminoimidazole  (cytosol)
   Genes: SUTH_RS03940 and SUTH_RS14890

158. 14-methyl-trans-pentadec-2-enoyl-ACP:NAD+ oxidoreductase (A-specific), EC 1.3.1.0
   NADH + H+ + 14-methyl-trans-pentadec-2-enoyl-ACP => NAD + 14-methyl-pentadecanoyl-ACP  (cytosol)
   Genes: SUTH_RS12210

159. 4-amino-5-hydroxymethyl-2-methylpyrimidine synthetase
   H2O + AIR <=> 0.5 O2 + Phosphate + H+ + Glycolaldehyde + Toxopyrimidine  (cytosol)
   Genes: SUTH_RS16955

160. Acetyl-CoA:carbon-dioxide ligase (ADP-forming), EC 6.4.1.2
   Acetyl-CoA + Carboxybiotin-carboxyl-carrier protein => Malonyl-CoA + Holo-[carboxylase]  (cytosol)
   Genes: SUTH_RS05200 and SUTH_RS06480

161. 10-methyl-trans-undec-2-enoyl-ACP:NAD+ oxidoreductase (A-specific), EC 1.3.1.0
   NADH + H+ + 10-methyl-trans-undec-2-enoyl-ACP => NAD + 10-methyl-undecanoyl-ACP  (cytosol)
   Genes: SUTH_RS12210

162. 10-methyl-undecanoyl-ACP:malonyl-[acyl-carrier-protein] C-acyltransferase (decarboxylating), EC 2.3.1.0
   Malonyl-acyl-carrierprotein- + 10-methyl-undecanoyl-ACP => CO2 + ACP + 12-methyl-3-oxo-tridecanoyl-ACP  (cytosol)
   Genes: SUTH_RS10930 and SUTH_RS10950

163. 12-methyl-3-oxo-tridecanoyl-ACP:NADP+ oxidoreductase, EC 1.1.1.0
   NADPH + H+ + 12-methyl-3-oxo-tridecanoyl-ACP <=> NADP + 12-methyl-3-hydroxy-tridecanoyl-ACP  (cytosol)
   Genes: SUTH_RS16035 and SUTH_RS04960 and SUTH_RS05625 and SUTH_RS08230 and SUTH_RS10940

164. 6-methyl-trans-hept-2-enoyl-ACP:NAD+ oxidoreductase (A-specific), EC 1.3.1.0
   NADH + H+ + 6-methyl-trans-hept-2-enoyl-ACP => NAD + 6-methyl-heptanoyl-ACP  (cytosol)
   Genes: SUTH_RS12210

165. 6-methyl-heptanoyl-ACP:malonyl-[acyl-carrier-protein] C-acyltransferase (decarboxylating), EC 2.3.1.0
   Malonyl-acyl-carrierprotein- + 6-methyl-heptanoyl-ACP => CO2 + ACP + 8-methyl-3-oxo-nonanoyl-ACP  (cytosol)
   Genes: SUTH_RS10930 and SUTH_RS10950

166. 8-methyl-3-oxo-nonanoyl-ACP:NADP+ oxidoreductase, EC 1.1.1.0
   NADPH + H+ + 8-methyl-3-oxo-nonanoyl-ACP <=> NADP + 8-methyl-3-hydroxy-nonanoyl-ACP  (cytosol)
   Genes: SUTH_RS16035 and SUTH_RS04960 and SUTH_RS05625 and SUTH_RS08230 and SUTH_RS10940

167. guanylate kinase (GMP:dATP)
   H+ + dATP + GMP <=> GDP + dADP  (cytosol)
   Genes: SUTH_RS02235

168. RNA transcription
   => RNA transcription  (cytosol)
   Genes: SUTH_RS11780 and SUTH_RS07645 and SUTH_RS10870 and SUTH_RS03405 and SUTH_RS16250 and SUTH_RS03245 and SUTH_RS17770 and SUTH_RS13395 and SUTH_RS03240

169. Ferrocytochrome-c:oxygen oxidoreductase, EC 1.7.2.1, 1.9.3.1
   O2 + 4 H+ + 4 Cytochrome c2+ <=> 2 H2O + 4 Cytochrome c3+  (cytosol)
   Genes: SUTH_RS08700 or SUTH_RS04180 or (SUTH_RS16555 and SUTH_RS08705) or SUTH_RS04170 or SUTH_RS04165 or (SUTH_RS08715 and SUTH_RS16570)

170. aldehyde dehydrogenase (aminoacetaldehyde, NAD)
   H2O + NAD + Aminoacetaldehyde => NADH + Glycine + 2 H+  (cytosol)
   Genes: SUTH_RS13010 and SUTH_RS05840

171. aminopeptidase, EC 3.4.13.18
   H2O + Ala-Leu => L-Alanine + L-Leucine  (cytosol)
   Genes: SUTH_RS11330 or SUTH_RS13490

172. FACOAL170(anteiso), EC 6.2.1.3
   ATP + CoA + fa12 => PPi + AMP + fa12coa  (cytosol)
   Genes: SUTH_RS04970 and SUTH_RS17655 and SUTH_RS11630 and SUTH_RS10295 and SUTH_RS00465 and SUTH_RS05595 and SUTH_RS02505 and SUTH_RS01235 and SUTH_RS03110 and SUTH_RS08535 and SUTH_RS10325 and SUTH_RS12320 and SUTH_RS12945 and SUTH_RS06120 and SUTH_RS08550 and SUTH_RS11585

173. 2-octaprenyl-6-methoxyphenol hydroxylase
   O2 + 2-Octaprenyl-6-methoxyphenol => H2O + 2-Octaprenyl-6-methoxy-1,4-benzoquinone  (cytosol)
   Genes: SUTH_RS03915

174. Protein biosynthesis
   => Protein biosynthesis  (cytosol)
   Genes: SUTH_RS05515 and SUTH_RS15435 and SUTH_RS00585 and SUTH_RS03390 and SUTH_RS03365 and SUTH_RS07665 and SUTH_RS03320 and SUTH_RS05260 and SUTH_RS03360 and SUTH_RS13405 and SUTH_RS12130 and SUTH_RS15600 and SUTH_RS01695 and SUTH_RS13390 and SUTH_RS03225 and SUTH_RS03280 and SUTH_RS12140 and SUTH_RS03295 and SUTH_RS03990 and SUTH_RS15595 and SUTH_RS11775 and SUTH_RS16235 and SUTH_RS03370 and SUTH_RS11320 and SUTH_RS07620 and SUTH_RS16070 and SUTH_RS01470 and SUTH_RS03410 and SUTH_RS10960 and SUTH_RS03290 and SUTH_RS07460 and SUTH_RS03255 and SUTH_RS03330 and SUTH_RS05205 and SUTH_RS03355 and SUTH_RS03250 and SUTH_RS05330 and SUTH_RS15545 and SUTH_RS07455 and SUTH_RS03270 and SUTH_RS11795 and SUTH_RS03235 and SUTH_RS03325 and SUTH_RS03385 and SUTH_RS03230 and SUTH_RS05325 and SUTH_RS03305 and SUTH_RS15875 and SUTH_RS03310 and SUTH_RS03335 and SUTH_RS03285 and SUTH_RS03340 and SUTH_RS12150 and SUTH_RS03300 and SUTH_RS06535 and SUTH_RS12125 and SUTH_RS13710 and SUTH_RS03345 and SUTH_RS06395 and SUTH_RS03350 and SUTH_RS15550 and SUTH_RS04385 and SUTH_RS15440 and SUTH_RS01145 and SUTH_RS01140 and SUTH_RS04105 and SUTH_RS03400 and SUTH_RS07445 and SUTH_RS03275 and SUTH_RS03315 and SUTH_RS12135 and SUTH_RS15510 and SUTH_RS01135 and SUTH_RS03395

175. 2-Acetolactate methylmutase, EC 5.4.99.3
   ALCTT <=> 2-Oxo-3-hydroxyisovalerate  (cytosol)
   Genes: SUTH_RS13445

176. 3-Oxooctodecanoyl-ACP:malonyl-[acyl-carrier-protein] C-acyltransferase (decarboxylating), EC 2.3.1.0
   hexadecanoyl-acp + Malonyl-acyl-carrierprotein- => CO2 + ACP + 3-Oxooctodecanoyl-ACP  (cytosol)
   Genes: SUTH_RS10930 and SUTH_RS10950

177. 3-Hydroxyoctodecanoyl-ACP:NADP+ oxidoreductase, EC 1.1.1.0
   NADPH + H+ + 3-Oxooctodecanoyl-ACP <=> NADP + 3-Hydroxyoctodecanoyl-ACP  (cytosol)
   Genes: SUTH_RS16035 and SUTH_RS04960 and SUTH_RS05625 and SUTH_RS08230 and SUTH_RS10940

178. isopentadecanoyl-lipoteichoic acid synthesis (n=24), linked, N-acetylglucosamine substituted, EC 2.7.8.-
   24 UDP-N-acetylglucosamine + Isopentadecanoyllipoteichoic acid (n=24), linked, unsubstituted <=> 24 UDP + Isopentadecanoyllipoteichoic acid (n=24), linked, N-acetyl-D-glucosamine  (cytosol)
   Genes: SUTH_RS16650

179. rxn04132
   H2O + 5-Hydroxyisourate => CO2 + H+ + (R)-Allantoin  (cytosol)

180. D-mannose-6-phosphate aldose-ketose-isomerase, EC 5.3.1.8
   D-mannose-6-phosphate <=> D-fructose-6-phosphate  (cytosol)
   Genes: SUTH_RS16880

181. D-glucose-6-phosphate aldose-ketose-isomerase, EC 5.3.1.9
   D-glucose-6-phosphate <=> D-fructose-6-phosphate  (cytosol)
   Genes: SUTH_RS15805

182. isoheptadecanoyl-lipoteichoic acid synthesis (n=24), linked, N-acetylglucosamine substituted, EC 2.7.8.-
   24 UDP-N-acetylglucosamine + Isoheptadecanoyllipoteichoic acid (n=24), linked, unsubstituted <=> 24 UDP + Isoheptadecanoyllipoteichoic acid (n=24), linked, N-acetyl-D-glucosamine  (cytosol)
   Genes: SUTH_RS16650

183. FACOAL140(ISO), EC 6.2.1.3
   ATP + CoA + fa1 => PPi + AMP + fa1coa  (cytosol)
   Genes: SUTH_RS04970 and SUTH_RS17655 and SUTH_RS11630 and SUTH_RS00465 and SUTH_RS05595 and SUTH_RS02505 and SUTH_RS10295 and SUTH_RS03110 and SUTH_RS12320 and SUTH_RS08535 and SUTH_RS10325 and SUTH_RS01235 and SUTH_RS06120 and SUTH_RS12945 and SUTH_RS08550 and SUTH_RS11585

184. 4-methyl-trans-pent-2-enoyl-ACP:NAD+ oxidoreductase (A-specific), EC 1.3.1.0
   NADH + H+ + 4-methyl-trans-pent-2-enoyl-ACP => NAD + 4-methyl-pentanoyl-ACP  (cytosol)
   Genes: SUTH_RS12210

185. 4-methyl-pentanoyl-ACP:malonyl-[acyl-carrier-protein] C-acyltransferase (decarboxylating), EC 2.3.1.0
   Malonyl-acyl-carrierprotein- + 4-methyl-pentanoyl-ACP => CO2 + ACP + 6-methyl-3-oxo-heptanoyl-ACP  (cytosol)
   Genes: SUTH_RS10930 and SUTH_RS10950

186. 6-methyl-3-oxo-heptanoyl-ACP:NADP+ oxidoreductase, EC 1.1.1.0
   NADPH + H+ + 6-methyl-3-oxo-heptanoyl-ACP <=> NADP + 6-methyl-3-hydroxy-heptanoyl-ACP  (cytosol)
   Genes: SUTH_RS16035 and SUTH_RS04960 and SUTH_RS05625 and SUTH_RS08230 and SUTH_RS10940

187. 12-methyl-trans-tridec-2-enoyl-ACP:NAD+ oxidoreductase (A-specific), EC 1.3.1.0
   NADH + H+ + 12-methyl-trans-tridec-2-enoyl-ACP => NAD + 12-methyl-tridecanoyl-ACP  (cytosol)
   Genes: SUTH_RS12210

188. 12-methyl-tridecanoyl-ACP:malonyl-[acyl-carrier-protein] C-acyltransferase (decarboxylating), EC 2.3.1.0
   Malonyl-acyl-carrierprotein- + 12-methyl-tridecanoyl-ACP => CO2 + ACP + 14-methyl-3-oxo-pentadecanoyl-ACP  (cytosol)
   Genes: SUTH_RS10930 and SUTH_RS10950

189. 14-methyl-3-oxo-pentadecanoyl-ACP:NADP+ oxidoreductase, EC 1.1.1.0
   NADPH + H+ + 14-methyl-3-oxo-pentadecanoyl-ACP <=> NADP + 14-methyl-3-hydroxy-pentadecanoyl-ACP  (cytosol)
   Genes: SUTH_RS16035 and SUTH_RS04960 and SUTH_RS05625 and SUTH_RS08230 and SUTH_RS10940

190. Glycerone phosphate phosphohydrolase (alkaline optimum), EC 3.1.3.1, 3.1.3.2
   H2O + Glycerone-phosphate => Phosphate + Glycerone  (cytosol)
   Genes: SUTH_RS09040 and SUTH_RS11805

191. glycerol-3-phosphate: acyl-coa acyltransferase (16:0), EC 2.3.1.15
   H+ + Glycerol-3-phosphate + Palmitoyl-CoA => CoA + 1-hexadecanoyl-sn-glycerol 3-phosphate  (cytosol)
   Genes: SUTH_RS01630 or (SUTH_RS10955 and SUTH_RS16170)

192. palmitoyl-1-acylglycerol-3-phosphate O-acyltransferase, EC 2.3.1.51
   Palmitoyl-CoA + 1-hexadecanoyl-sn-glycerol 3-phosphate => CoA + 1,2-dihexadecanoyl-sn-glycerol 3-phosphate  (cytosol)
   Genes: SUTH_RS15610 and SUTH_RS06750

193. 4a-hydroxytetrahydrobiopterin hydro-lyase, EC 4.2.1.96
   4a-Hydroxytetrahydrobiopterin <=> H2O + Dihydrobiopterin  (cytosol)
   Genes: SUTH_RS06375

194. FACOAL170(ISO), EC 6.2.1.3
   ATP + CoA + fa11 => PPi + AMP + fa11coa  (cytosol)
   Genes: SUTH_RS04970 and SUTH_RS17655 and SUTH_RS11630 and SUTH_RS00465 and SUTH_RS05595 and SUTH_RS02505 and SUTH_RS10295 and SUTH_RS03110 and SUTH_RS12320 and SUTH_RS08535 and SUTH_RS10325 and SUTH_RS01235 and SUTH_RS06120 and SUTH_RS12945 and SUTH_RS08550 and SUTH_RS11585

195. stearoyl-lipoteichoic acid synthesis (n=24), linked, N-acetylglucosamine substituted, EC 2.7.8.-
   24 UDP-N-acetylglucosamine + Stearoyllipoteichoic acid (n=24), linked, unsubstituted <=> 24 UDP + Stearoyllipoteichoic acid (n=24), linked, N-acetyl-D-glucosamine  (cytosol)
   Genes: SUTH_RS16650

196. FACOAL150(ISO), EC 6.2.1.3
   ATP + CoA + fa3 => PPi + AMP + fa3coa  (cytosol)
   Genes: SUTH_RS04970 and SUTH_RS17655 and SUTH_RS11630 and SUTH_RS10295 and SUTH_RS00465 and SUTH_RS05595 and SUTH_RS02505 and SUTH_RS01235 and SUTH_RS03110 and SUTH_RS08535 and SUTH_RS10325 and SUTH_RS12320 and SUTH_RS12945 and SUTH_RS06120 and SUTH_RS08550 and SUTH_RS11585

197. Dihydrolipoamide:NAD+ oxidoreductase, EC 1.8.1.4
   NAD + Dihydrolipoamide <=> NADH + H+ + Lipoamide  (cytosol)
   Genes: SUTH_RS08985 or SUTH_RS03685

198. isohexadecanoyl-lipoteichoic acid synthesis (n=24), linked, N-acetylglucosamine substituted, EC 2.7.8.-
   24 UDP-N-acetylglucosamine + Isohexadecanoyllipoteichoic acid (n=24), linked, unsubstituted <=> 24 UDP + Isohexadecanoyllipoteichoic acid (n=24), linked, N-acetyl-D-glucosamine  (cytosol)
   Genes: SUTH_RS16650

199. 8-methyl-trans-non-2-enoyl-ACP:NAD+ oxidoreductase (A-specific), EC 1.3.1.0
   NADH + H+ + 8-methyl-trans-non-2-enoyl-ACP => NAD + 8-methyl-nonanoyl-ACP  (cytosol)
   Genes: SUTH_RS12210

200. 8-methyl-nonanoyl-ACP:malonyl-[acyl-carrier-protein] C-acyltransferase (decarboxylating), EC 2.3.1.0
   Malonyl-acyl-carrierprotein- + 8-methyl-nonanoyl-ACP => CO2 + ACP + 10-methyl-3-oxo-undecanoyl-ACP  (cytosol)
   Genes: SUTH_RS10930 and SUTH_RS10950

201. 10-methyl-3-oxo-undecanoyl-ACP:NADP+ oxidoreductase, EC 1.1.1.0
   NADPH + H+ + 10-methyl-3-oxo-undecanoyl-ACP <=> NADP + 10-methyl-3-hydroxy-undecanoyl-ACP  (cytosol)
   Genes: SUTH_RS16035 and SUTH_RS04960 and SUTH_RS05625 and SUTH_RS08230 and SUTH_RS10940

202. 1,4-alpha-glucan-branching enzyme
   Phosphate + Glycogen <=> Glucose-1-phosphate + glycogen(n-1)  (cytosol)
   Genes: SUTH_RS05040 and SUTH_RS15800

203. rxn04133
   H2O + 5-Hydroxyisourate => CO2 + H+ + Allantoin  (cytosol)

204. Nitrogen:(NAD) oxidoreductase (N2O-forming), EC 1.7.99.6
   NADH + H+ + Nitrous oxide => H2O + NAD + N2  (cytosol)
   Genes: SUTH_RS12815

205. myristoyl-lipoteichoic acid synthesis (n=24), linked, N-acetylglucosamine substituted, EC 2.7.8.-
   24 UDP-N-acetylglucosamine + Myristoyllipoteichoic acid (n=24), linked, unsubstituted <=> 24 UDP + Myristoyllipoteichoic acid (n=24), linked, N-acetyl-D-glucosamine  (cytosol)
   Genes: SUTH_RS16650

206. protein-dithiol:NADP+ oxidoreductase, EC 1.8.1.8
   NADP + Protein dithiol <=> NADPH + H+ + Protein disulfide  (cytosol)
   Genes: SUTH_RS17220

207. Cystathionine L-homocysteine-lyase (deaminating), EC 4.4.1.8
   H2O + Cystathionine => NH3 + Pyruvate + Homocysteine  (cytosol)
   Genes: SUTH_RS17800

208. trans-Octodec-2-enoyl-ACP:NAD+ oxidoreductase (A-specific), EC 1.3.1.0
   NADH + H+ + trans-Octodec-2-enoyl-ACP => NAD + Octodecanoyl-ACP  (cytosol)
   Genes: SUTH_RS12210

209. 2-Methylpropanoyl-CoA:oxygen 2,3-oxidoreductase, EC 1.3.99.2
   O2 + 2 Isobutyryl-CoA => 2 H2O + 2 Methacrylyl-CoA  (cytosol)
   Genes: SUTH_RS02660 and SUTH_RS00215 and SUTH_RS00430 and SUTH_RS07590

210. isotetradecanoyl-lipoteichoic acid synthesis (n=24), linked, N-acetylglucosamine substituted, EC 2.7.8.-
   24 UDP-N-acetylglucosamine + Isotetradecanoyllipoteichoic acid (n=24), linked, unsubstituted <=> 24 UDP + Isotetradecanoyllipoteichoic acid (n=24), linked, N-acetyl-D-glucosamine  (cytosol)
   Genes: SUTH_RS16650

211. menaquinone biosynthesis protein-related, EC 2.5.1.64, 4.1.1.71, 4.1.3.-
   2-Oxoglutarate + H+ + Isochorismate => CO2 + Pyruvate + SHCHC  (cytosol)

212. S-Adenosyl-L-methionine hydrolase, EC 3.3.1.2
   H+ + 5-Methylthioadenosine + L-Homoserine => H2O + S-Adenosyl-L-methionine  (cytosol)

213. Adenosine 3',5'-bisphosphate 3'-phosphohydrolase, EC 3.1.3.7
   H2O + Adenosine 3-5-bisphosphate => Phosphate + AMP  (cytosol)

214. peptide-methionine:thioredoxin-disulfide S-oxidoreductase, EC 1.8.4.12
   H2O + trdox + Peptide-L-methionine <=> trdrd + Peptide-L-methionine (R)-S-oxide  (cytosol)
   Genes: SUTH_RS11040

215. hydrogen peroxide reductase (thioredoxin), EC 1.11.1.-
   H2O2 + trdrd => 2 H2O + trdox  (cytosol)
   Genes: SUTH_RS06405 and SUTH_RS11700 and SUTH_RS06600 and SUTH_RS16435